One subsystem of photoautotrophy (WiFuchs/cvmax), a genome-scale metabolic model of an organism or community that the file does not name: 26 reactions and 28 genes.
The model file names no subsystems; reactions are grouped by the subsystem or pathway that their identifiers have in BiGG, VMH, KEGG or MetaCyc, so a group may be only a fragment of its pathway.

reaction | equation | compartment | EC | gene rule | PMID
chitobiosyldiphosphodolichol beta-mannosyltransferase | PP-Dol(-a1)GlcNAc(4-b1)GlcNAc + GDP-D-mannose -> PP-Dol(-a1)GlcNAc(4-b1)GlcNAc(4-b1)Man + GDP + H+ | cytoplasm | - | maker_Scaffold_90-augustus-gene-0.15 | -
alpha-1,3-mannosyltransferase (doldpglcnacglcnacmanman) | PP-Dol(-a1)GlcNAc(4-b1)GlcNAc(4-b1)Man + GDP-D-mannose -> PP-Dol(-a1)GlcNAc(4-b1)GlcNAc(4-b1)Man(3-a1)Man + GDP + H+ | cytoplasm | - | maker_Scaffold_511-augustus-gene-0.55 | -
alpha-1,6-mannosyltransferase (doldpglcnacglcnacman(man)man) | PP-Dol(-a1)GlcNAc(4-b1)GlcNAc(4-b1)Man(3-a1)Man + GDP-D-mannose -> PP-Dol(-a1)GlcNAc(4-b1)GlcNAc(4-b1)Man[(6-a1)Man](3-a1)Man + GDP + H+ | cytoplasm | - | maker_Scaffold_511-augustus-gene-0.55 | -
alpha-1,2-mannosyltransferase (doldpglcnacglcnacman(man)manman) | PP-Dol(-a1)GlcNAc(4-b1)GlcNAc(4-b1)Man[(6-a1)Man](3-a1)Man + GDP-D-mannose -> PP-Dol(-a1)GlcNAc(4-b1)GlcNAc(4-b1)Man[(6-a1)Man](3-a1)Man(2-a1)Man + GDP + H+ | cytoplasm | - | genemark_Scaffold_635-abinit-gene-0.25 | -
alpha-1,2-mannosyltransferase (doldpglcnacglcnacman(man)manmanman) | PP-Dol(-a1)GlcNAc(4-b1)GlcNAc(4-b1)Man[(6-a1)Man](3-a1)Man(2-a1)Man + GDP-D-mannose -> PP-Dol(-a1)GlcNAc(4-b1)GlcNAc(4-b1)Man[(6-a1)Man](3-a1)Man(2-a1)Man(2-a1)Man + GDP + H+ | cytoplasm | - | genemark_Scaffold_635-abinit-gene-0.25 | -
dolichyl-phosphate-mannose-glycolipid alpha-mannosyltransferase (doldpglcnacglcnacman(manman)manmanman) | PP-Dol(-a1)GlcNAc(4-b1)GlcNAc(4-b1)Man[(6-a1)Man](3-a1)Man(2-a1)Man(2-a1)Man + Dolichyl phosphate D-mannose -> PP-Dol(-a1)GlcNAc(4-b1)GlcNAc(4-b1)Man[(6-a1)Man(3-a1)Man](3-a1)Man(2-a1)Man(2-a1)Man + Dolichol phosphate + H+ | cytoplasm | - | - | -
alpha-1,2-mannosyltransferase (doldpglcnacglcnacman(manmanman)manmanman) | PP-Dol(-a1)GlcNAc(4-b1)GlcNAc(4-b1)Man[(6-a1)Man(3-a1)Man](3-a1)Man(2-a1)Man(2-a1)Man + Dolichyl phosphate D-mannose -> PP-Dol(-a1)GlcNAc(4-b1)GlcNAc(4-b1)Man[(6-a1)Man(3-a1)Man(2-a1)Man](3-a1)Man(2-a1)Man(2-a1)Man + Dolichol phosphate + H+ | cytoplasm | - | genemark_Scaffold_791-abinit-gene-0.27 | -
dolichyl-phosphate-mannose-glycolipid alpha-mannosyltransferase (doldpglcnacglcnacman(man(man)manman)manmanman) | PP-Dol(-a1)GlcNAc(4-b1)GlcNAc(4-b1)Man[(6-a1)Man(3-a1)Man(2-a1)Man](3-a1)Man(2-a1)Man(2-a1)Man + Dolichyl phosphate D-mannose -> PP-Dol(-a1)GlcNAc(4-b1)GlcNAc(4-b1)Man[(6-a1)Man[(6-a1)Man](3-a1)Man(2-a1)Man](3-a1)Man(2-a1)Man(2-a1)Man + Dolichol phosphate + H+ | cytoplasm | - | genemark_Scaffold_221-abinit-gene-0.28 | -
alpha-1,2-mannosyltransferase (doldpglcnacglcnacman(man(manman)manman)manmanman) | PP-Dol(-a1)GlcNAc(4-b1)GlcNAc(4-b1)Man[(6-a1)Man[(6-a1)Man](3-a1)Man(2-a1)Man](3-a1)Man(2-a1)Man(2-a1)Man + Dolichyl phosphate D-mannose -> PP-Dol(-a1)GlcNAc(4-b1)GlcNAc(4-b1)Man[(6-a1)Man[(6-a1)Man(2-a1)Man](3-a1)Man(2-a1)Man](3-a1)Man(2-a1)Man(2-a1)Man + Dolichol phosphate + H+ | cytoplasm | - | genemark_Scaffold_635-abinit-gene-0.25 | -
alpha-1,3-glucosyltransferase (doldpglcnacglcnacman(man(manman)manman)manmanmanglc) | PP-Dol(-a1)GlcNAc(4-b1)GlcNAc(4-b1)Man[(6-a1)Man[(6-a1)Man(2-a1)Man](3-a1)Man(2-a1)Man](3-a1)Man(2-a1)Man(2-a1)Man + Dolichyl beta-D-glucosyl phosphate -> PP-Dol(-a1)GlcNAc(4-b1)GlcNAc(4-b1)Man[(6-a1)Man[(6-a1)Man(2-a1)Man](3-a1)Man(2-a1)Man](3-a1)Man(2-a1)Man(2-a1)Man(3-a1)Glc + Dolichol phosphate + H+ | cytoplasm | - | maker_Scaffold_1280-snap-gene-0.151 | -
alpha-1,3-glucosyltransferase (doldpglcnacglcnacman(man(manman)manman)manmanmanglcglc) | PP-Dol(-a1)GlcNAc(4-b1)GlcNAc(4-b1)Man[(6-a1)Man[(6-a1)Man(2-a1)Man](3-a1)Man(2-a1)Man](3-a1)Man(2-a1)Man(2-a1)Man(3-a1)Glc + Dolichyl beta-D-glucosyl phosphate -> PP-Dol(-a1)GlcNAc(4-b1)GlcNAc(4-b1)Man[(6-a1)Man[(6-a1)Man(2-a1)Man](3-a1)Man(2-a1)Man](3-a1)Man(2-a1)Man(2-a1)Man(3-a1)Glc(3-a1)Glc + Dolichol phosphate + H+ | cytoplasm | - | maker_Scaffold_1675-snap-gene-0.30 | -
alpha-1,2-glucosyltransferase (doldpglcnacglcnacman(man(manman)manman)manmanmanglcglcglc) | PP-Dol(-a1)GlcNAc(4-b1)GlcNAc(4-b1)Man[(6-a1)Man[(6-a1)Man(2-a1)Man](3-a1)Man(2-a1)Man](3-a1)Man(2-a1)Man(2-a1)Man(3-a1)Glc(3-a1)Glc + Dolichyl beta-D-glucosyl phosphate -> PP-Dol(-a1)GlcNAc(4-b1)GlcNAc(4-b1)Man[(6-a1)Man[(6-a1)Man(2-a1)Man](3-a1)Man(2-a1)Man](3-a1)Man(2-a1)Man(2-a1)Man(3-a1)Glc(3-a1)Glc(2-a1)Glc + Dolichol phosphate + H+ | cytoplasm | - | genemark_Scaffold_721-abinit-gene-0.5 | -
dolichyl-diphosphooligosaccharide-protein glycotransferase | protein-linked asparagine residue (N-glycosylation site) + PP-Dol(-a1)GlcNAc(4-b1)GlcNAc(4-b1)Man[(6-a1)Man[(6-a1)Man(2-a1)Man](3-a1)Man(2-a1)Man](3-a1)Man(2-a1)Man(2-a1)Man(3-a1)Glc(3-a1)Glc(2-a1)Glc -> Asn(-b1)GlcNAc(4-b1)GlcNAc(4-b1)Man[(6-a1)Man[(6-a1)Man(2-a1)Man](3-a1)Man(2-a1)Man](3-a1)Man(2-a1)Man(2-a1)Man(3-a1)Glc(3-a1)Glc(2-a1)Glc + Dolichyl diphosphate + 3 H+ | cytoplasm | - | maker_Scaffold_551-augustus-gene-0.55 and maker_Scaffold_1716-snap-gene-0.12 and augustus_masked_Scaffold_479-abinit-gene-0.8 and augustus_masked_Scaffold_498-abinit-gene-0.2 and augustus_masked_Scaffold_175-abinit-gene-0.9 and maker_Scaffold_2066-augustus-gene-0.31 | -
mannosyl-oligosaccharide glucosidase (asnglcnacglcnacman(man(manman)manman)manmanmanglcglc) (glc-A) | Asn(-b1)GlcNAc(4-b1)GlcNAc(4-b1)Man[(6-a1)Man[(6-a1)Man(2-a1)Man](3-a1)Man(2-a1)Man](3-a1)Man(2-a1)Man(2-a1)Man(3-a1)Glc(3-a1)Glc(2-a1)Glc + H2O -> Asn(-b1)GlcNAc(4-b1)GlcNAc(4-b1)Man[(6-a1)Man[(6-a1)Man(2-a1)Man](3-a1)Man(2-a1)Man](3-a1)Man(2-a1)Man(2-a1)Man(3-a1)Glc(3-a1)Glc + alpha-D-glucose | cytoplasm | - | maker_Scaffold_81-snap-gene-0.142 | -
glucan 1,3-alpha-glucosidase (asnglcnacglcnacman(man(manman)manman)manmanmanglc) (glc-A) | Asn(-b1)GlcNAc(4-b1)GlcNAc(4-b1)Man[(6-a1)Man[(6-a1)Man(2-a1)Man](3-a1)Man(2-a1)Man](3-a1)Man(2-a1)Man(2-a1)Man(3-a1)Glc(3-a1)Glc + H2O -> Asn(-b1)GlcNAc(4-b1)GlcNAc(4-b1)Man[(6-a1)Man[(6-a1)Man(2-a1)Man](3-a1)Man(2-a1)Man](3-a1)Man(2-a1)Man(2-a1)Man(3-a1)Glc + alpha-D-glucose | cytoplasm | - | genemark_Scaffold_1781-abinit-gene-0.3 | -
glucan 1,3-alpha-glucosidase (asnglcnacglcnacman(man(manman)manman)manmanman) (glc-A) | Asn(-b1)GlcNAc(4-b1)GlcNAc(4-b1)Man[(6-a1)Man[(6-a1)Man(2-a1)Man](3-a1)Man(2-a1)Man](3-a1)Man(2-a1)Man(2-a1)Man(3-a1)Glc + H2O -> Asn(-b1)GlcNAc(4-b1)GlcNAc(4-b1)Man[(6-a1)Man[(6-a1)Man(2-a1)Man](3-a1)Man(2-a1)Man](3-a1)Man(2-a1)Man(2-a1)Man + alpha-D-glucose | cytoplasm | - | genemark_Scaffold_1781-abinit-gene-0.3 | -
mannosyl-oligosaccharide 1,2-alpha-mannosidase (asnglcnacglcnacman(man(man)man)man) | Asn(-b1)GlcNAc(4-b1)GlcNAc(4-b1)Man[(6-a1)Man[(6-a1)Man(2-a1)Man](3-a1)Man(2-a1)Man](3-a1)Man(2-a1)Man(2-a1)Man + 4 H2O -> Asn(-b1)GlcNAc(4-b1)GlcNAc(4-b1)Man[(6-a1)Man[(6-a1)Man](3-a1)Man](3-a1)Man + 4 D-Mannose | cytoplasm | - | genemark_Scaffold_89-abinit-gene-1.66 or maker_Scaffold_214-snap-gene-0.317 or genemark_Scaffold_243-abinit-gene-0.39 | -
mannosyl-oligosaccharide 1,3-1,6-alpha-mannosidase (asnglcnacglcnacman(man)man) | Asn(-b1)GlcNAc(4-b1)GlcNAc(4-b1)Man[(6-a1)Man[(6-a1)Man](3-a1)Man](3-a1)Man + 2 H2O -> Asn(-b1)GlcNAc(4-b1)GlcNAc(4-b1)Man[(6-a1)Man](3-a1)Man + 2 D-Mannose | cytoplasm | - | (maker_Scaffold_992-snap-gene-0.178 and maker_Scaffold_2195-augustus-gene-0.25) or maker_Scaffold_3024-augustus-gene-0.11 | -
glucan 1,3-alpha-glucosidase (asnglcnacglcnacman(man(manman)manman)manmanman) (glc-B) | Asn(-b1)GlcNAc(4-b1)GlcNAc(4-b1)Man[(6-a1)Man[(6-a1)Man(2-a1)Man](3-a1)Man(2-a1)Man](3-a1)Man(2-a1)Man(2-a1)Man(3-a1)Glc + H2O -> Asn(-b1)GlcNAc(4-b1)GlcNAc(4-b1)Man[(6-a1)Man[(6-a1)Man(2-a1)Man](3-a1)Man(2-a1)Man](3-a1)Man(2-a1)Man(2-a1)Man + beta-D-glucose | cytoplasm | - | genemark_Scaffold_1781-abinit-gene-0.3 | -
glucan 1,3-alpha-glucosidase (asnglcnacglcnacman(man(manman)manman)manmanmanglc) (glc-B) | Asn(-b1)GlcNAc(4-b1)GlcNAc(4-b1)Man[(6-a1)Man[(6-a1)Man(2-a1)Man](3-a1)Man(2-a1)Man](3-a1)Man(2-a1)Man(2-a1)Man(3-a1)Glc(3-a1)Glc + H2O -> Asn(-b1)GlcNAc(4-b1)GlcNAc(4-b1)Man[(6-a1)Man[(6-a1)Man(2-a1)Man](3-a1)Man(2-a1)Man](3-a1)Man(2-a1)Man(2-a1)Man(3-a1)Glc + beta-D-glucose | cytoplasm | - | genemark_Scaffold_1781-abinit-gene-0.3 | -
mannosyl-oligosaccharide glucosidase (asnglcnacglcnacman(man(manman)manman)manmanmanglcglc) (glc-B) | Asn(-b1)GlcNAc(4-b1)GlcNAc(4-b1)Man[(6-a1)Man[(6-a1)Man(2-a1)Man](3-a1)Man(2-a1)Man](3-a1)Man(2-a1)Man(2-a1)Man(3-a1)Glc(3-a1)Glc(2-a1)Glc + H2O -> Asn(-b1)GlcNAc(4-b1)GlcNAc(4-b1)Man[(6-a1)Man[(6-a1)Man(2-a1)Man](3-a1)Man(2-a1)Man](3-a1)Man(2-a1)Man(2-a1)Man(3-a1)Glc(3-a1)Glc + beta-D-glucose | cytoplasm | - | maker_Scaffold_81-snap-gene-0.142 | -
dolichyl-diphosphate phosphohydrolase | Dolichyl diphosphate + H2O -> Dolichol phosphate + H+ + Phosphate | cytoplasm | 3.6.1.43 | maker_Scaffold_95-augustus-gene-0.62 | -
dolichyl-phosphate beta-D-mannosyltransferase | Dolichol phosphate + GDP-D-mannose -> Dolichyl phosphate D-mannose + GDP | cytoplasm | - | maker_Scaffold_426-snap-gene-0.77 and maker_Scaffold_1309-snap-gene-0.38 and genemark_Scaffold_1792-abinit-gene-0.9 | -
UDP-GlcNAc:dolichyl-phosphate N-acetylglucosaminephosphotransferase | Dolichol phosphate + 2 H+ + UDP-N-acetyl-D-glucosamine -> PP-Dol(-a1)GlcNAc + UMP | cytoplasm | - | maker_Scaffold_432-augustus-gene-0.14 | -
UDP-GlcNAc:dolichyl-pyrophosphoryl-GlcNAc GlcNAc transferase | PP-Dol(-a1)GlcNAc + UDP-N-acetyl-D-glucosamine -> PP-Dol(-a1)GlcNAc(4-b1)GlcNAc + H+ + UDP | cytoplasm | - | maker_Scaffold_551-augustus-gene-0.55 and maker_Scaffold_1716-snap-gene-0.12 and augustus_masked_Scaffold_479-abinit-gene-0.8 and augustus_masked_Scaffold_498-abinit-gene-0.2 and augustus_masked_Scaffold_175-abinit-gene-0.9 and maker_Scaffold_2066-augustus-gene-0.31 | -
dolichyl-phosphate beta-glucosyltransferase | Dolichol phosphate + UDP-glucose -> Dolichyl beta-D-glucosyl phosphate + UDP | cytoplasm | 2.4.1.117 | maker_Scaffold_1686-snap-gene-0.38 | -

Genes: maker_Scaffold_90-augustus-gene-0.15, maker_Scaffold_551-augustus-gene-0.55, maker_Scaffold_1716-snap-gene-0.12, augustus_masked_Scaffold_479-abinit-gene-0.8, augustus_masked_Scaffold_498-abinit-gene-0.2, augustus_masked_Scaffold_175-abinit-gene-0.9, maker_Scaffold_2066-augustus-gene-0.31, maker_Scaffold_95-augustus-gene-0.62, maker_Scaffold_1280-snap-gene-0.151, maker_Scaffold_1675-snap-gene-0.30, genemark_Scaffold_721-abinit-gene-0.5, maker_Scaffold_426-snap-gene-0.77, maker_Scaffold_1309-snap-gene-0.38, genemark_Scaffold_1792-abinit-gene-0.9, genemark_Scaffold_221-abinit-gene-0.28, genemark_Scaffold_635-abinit-gene-0.25, genemark_Scaffold_791-abinit-gene-0.27, maker_Scaffold_511-augustus-gene-0.55, maker_Scaffold_432-augustus-gene-0.14, maker_Scaffold_81-snap-gene-0.142, genemark_Scaffold_1781-abinit-gene-0.3, genemark_Scaffold_89-abinit-gene-1.66, maker_Scaffold_214-snap-gene-0.317, genemark_Scaffold_243-abinit-gene-0.39, maker_Scaffold_992-snap-gene-0.178, maker_Scaffold_2195-augustus-gene-0.25, maker_Scaffold_3024-augustus-gene-0.11, maker_Scaffold_1686-snap-gene-0.38

Subsystem: N-Glycan biosynthesis